# Fatty acid biosynthesis - Corynebacterium ulcerans 131002
KEGG pathway cuj00061
Organism: Corynebacterium ulcerans 131002 (Prokaryotes > Bacteria > Actinomycetota > Corynebacterium)
Derived from the reference map by orthology, which does not show that the pathway is active here.
Class: Metabolism > Lipid metabolism

Fatty acid biosynthesis, elongation (module M00083, complete in this genome):
1. Acetyl-[acyl-carrier protein] + Malonyl-[acyl-carrier protein] => Acetoacetyl-[acp]. Acetyl-[acyl-carrier protein] + Malonyl-[acyl-carrier protein] <=> Acetoacetyl-[acp] + CO2 + Acyl-carrier protein (R04355, EC 2.3.1.-). Catalysed by fatty acid synthase, bacteria type: fas (CUL131002_1750c).
2. Acetoacetyl-[acp] <=> (3R)-3-Hydroxybutanoyl-[acyl-carrier protein]. (3R)-3-Hydroxybutanoyl-[acyl-carrier protein] + NADP+ <=> Acetoacetyl-[acp] + NADPH + H+ (R04533, EC 2.3.1.-). Catalysed by fatty acid synthase, bacteria type: fas.
3. (3R)-3-Hydroxybutanoyl-[acyl-carrier protein] <=> But-2-enoyl-[acyl-carrier protein]. (3R)-3-Hydroxybutanoyl-[acyl-carrier protein] <=> But-2-enoyl-[acyl-carrier protein] + H2O (R04428, EC 2.3.1.-). Catalysed by fatty acid synthase, bacteria type: fas.
4. But-2-enoyl-[acyl-carrier protein] <=> Butyryl-[acp]. Butyryl-[acp] + NAD+ <=> But-2-enoyl-[acyl-carrier protein] + NADH + H+ (R04429, EC 2.3.1.-). Catalysed by fatty acid synthase, bacteria type: fas.
5. Butyryl-[acp] + Malonyl-[acyl-carrier protein] => 3-Oxohexanoyl-[acp]. Butyryl-[acp] + Malonyl-[acyl-carrier protein] <=> 3-Oxohexanoyl-[acp] + CO2 + Acyl-carrier protein (R04952, EC 2.3.1.-). Catalysed by fatty acid synthase, bacteria type: fas.
6. 3-Oxohexanoyl-[acp] <=> (3R)-3-Hydroxyhexanoyl-[acyl-carrier protein]. (3R)-3-Hydroxyhexanoyl-[acyl-carrier protein] + NADP+ <=> 3-Oxohexanoyl-[acp] + NADPH + H+ (R04953, EC 2.3.1.-). Catalysed by fatty acid synthase, bacteria type: fas.
7. (3R)-3-Hydroxyhexanoyl-[acyl-carrier protein] <=> trans-Hex-2-enoyl-[acp]. (3R)-3-Hydroxyhexanoyl-[acyl-carrier protein] <=> trans-Hex-2-enoyl-[acp] + H2O (R04954, EC 2.3.1.-). Catalysed by fatty acid synthase, bacteria type: fas.
8. trans-Hex-2-enoyl-[acp] <=> Hexanoyl-[acp]. Hexanoyl-[acp] + NAD+ <=> trans-Hex-2-enoyl-[acp] + NADH + H+ (R04955, EC 2.3.1.-). Catalysed by fatty acid synthase, bacteria type: fas.
9. Hexanoyl-[acp] + Malonyl-[acyl-carrier protein] => 3-Oxooctanoyl-[acp]. Hexanoyl-[acp] + Malonyl-[acyl-carrier protein] <=> 3-Oxooctanoyl-[acp] + CO2 + Acyl-carrier protein (R04957, EC 2.3.1.-). Catalysed by fatty acid synthase, bacteria type: fas.
10. 3-Oxooctanoyl-[acp] <=> (3R)-3-Hydroxyoctanoyl-[acyl-carrier protein]. (3R)-3-Hydroxyoctanoyl-[acyl-carrier protein] + NADP+ <=> 3-Oxooctanoyl-[acp] + NADPH + H+ (R04536, EC 2.3.1.-). Catalysed by fatty acid synthase, bacteria type: fas.
11. (3R)-3-Hydroxyoctanoyl-[acyl-carrier protein] <=> trans-Oct-2-enoyl-[acp]. (3R)-3-Hydroxyoctanoyl-[acyl-carrier protein] <=> trans-Oct-2-enoyl-[acp] + H2O (R04537, EC 2.3.1.-). Catalysed by fatty acid synthase, bacteria type: fas.
12. trans-Oct-2-enoyl-[acp] <=> Octanoyl-[acp]. Octanoyl-[acp] + NAD+ <=> trans-Oct-2-enoyl-[acp] + NADH + H+ (R04958, EC 2.3.1.-). Catalysed by fatty acid synthase, bacteria type: fas.
13. Octanoyl-[acp] + Malonyl-[acyl-carrier protein] => 3-Oxodecanoyl-[acp]. Octanoyl-[acp] + Malonyl-[acyl-carrier protein] <=> 3-Oxodecanoyl-[acp] + CO2 + Acyl-carrier protein (R04960, EC 2.3.1.-). Catalysed by fatty acid synthase, bacteria type: fas.
14. 3-Oxodecanoyl-[acp] <=> (3R)-3-Hydroxydecanoyl-[acyl-carrier protein]. (3R)-3-Hydroxydecanoyl-[acyl-carrier protein] + NADP+ <=> 3-Oxodecanoyl-[acp] + NADPH (R04534, EC 2.3.1.-). Catalysed by fatty acid synthase, bacteria type: fas.
15. (3R)-3-Hydroxydecanoyl-[acyl-carrier protein] <=> trans-Dec-2-enoyl-[acp]. (3R)-3-Hydroxydecanoyl-[acyl-carrier protein] <=> trans-Dec-2-enoyl-[acp] + H2O (R04535, EC 2.3.1.-). Catalysed by fatty acid synthase, bacteria type: fas.
16. trans-Dec-2-enoyl-[acp] <=> Decanoyl-[acp]. Decanoyl-[acp] + NAD+ <=> trans-Dec-2-enoyl-[acp] + NADH + H+ (R04961, EC 2.3.1.-). Catalysed by fatty acid synthase, bacteria type: fas.
17. Decanoyl-[acp] + Malonyl-[acyl-carrier protein] => 3-Oxododecanoyl-[acp]. Decanoyl-[acp] + Malonyl-[acyl-carrier protein] <=> 3-Oxododecanoyl-[acp] + CO2 + Acyl-carrier protein (R04963, EC 2.3.1.-). Catalysed by fatty acid synthase, bacteria type: fas.
18. 3-Oxododecanoyl-[acp] <=> (3R)-3-Hydroxydodecanoyl-[acyl-carrier protein]. (3R)-3-Hydroxydodecanoyl-[acyl-carrier protein] + NADP+ <=> 3-Oxododecanoyl-[acp] + NADPH + H+ (R04964, EC 2.3.1.-). Catalysed by fatty acid synthase, bacteria type: fas.
19. (3R)-3-Hydroxydodecanoyl-[acyl-carrier protein] <=> trans-Dodec-2-enoyl-[acp]. (3R)-3-Hydroxydodecanoyl-[acyl-carrier protein] <=> trans-Dodec-2-enoyl-[acp] + H2O (R04965, EC 2.3.1.-). Catalysed by fatty acid synthase, bacteria type: fas.
20. trans-Dodec-2-enoyl-[acp] <=> Dodecanoyl-[acyl-carrier protein]. Dodecanoyl-[acyl-carrier protein] + NAD+ <=> trans-Dodec-2-enoyl-[acp] + NADH + H+ (R04724, EC 2.3.1.-). Catalysed by fatty acid synthase, bacteria type: fas.
21. Dodecanoyl-[acyl-carrier protein] + Malonyl-[acyl-carrier protein] => 3-Oxotetradecanoyl-[acp]. Dodecanoyl-[acyl-carrier protein] + Malonyl-[acyl-carrier protein] <=> 3-Oxotetradecanoyl-[acp] + CO2 + Acyl-carrier protein (R04726, EC 2.3.1.-). Catalysed by fatty acid synthase, bacteria type: fas.
22. 3-Oxotetradecanoyl-[acp] <=> (3R)-3-Hydroxytetradecanoyl-[acyl-carrier protein]. (3R)-3-Hydroxytetradecanoyl-[acyl-carrier protein] + NADP+ <=> 3-Oxotetradecanoyl-[acp] + NADPH + H+ (R04566, EC 2.3.1.-). Catalysed by fatty acid synthase, bacteria type: fas.
23. (3R)-3-Hydroxytetradecanoyl-[acyl-carrier protein] <=> trans-Tetradec-2-enoyl-[acp]. (3R)-3-Hydroxytetradecanoyl-[acyl-carrier protein] <=> trans-Tetradec-2-enoyl-[acp] + H2O (R04568, EC 2.3.1.-). Catalysed by fatty acid synthase, bacteria type: fas.
24. trans-Tetradec-2-enoyl-[acp] <=> Tetradecanoyl-[acp]. Tetradecanoyl-[acp] + NAD+ <=> trans-Tetradec-2-enoyl-[acp] + NADH + H+ (R04966, EC 2.3.1.-). Catalysed by fatty acid synthase, bacteria type: fas.
25. Tetradecanoyl-[acp] + Malonyl-[acyl-carrier protein] => 3-Oxohexadecanoyl-[acp]. Tetradecanoyl-[acp] + Malonyl-[acyl-carrier protein] <=> 3-Oxohexadecanoyl-[acp] + CO2 + Acyl-carrier protein (R04968, EC 2.3.1.-). Catalysed by fatty acid synthase, bacteria type: fas.
26. 3-Oxohexadecanoyl-[acp] <=> (3R)-3-Hydroxypalmitoyl-[acyl-carrier protein]. (3R)-3-Hydroxypalmitoyl-[acyl-carrier protein] + NADP+ <=> 3-Oxohexadecanoyl-[acp] + NADPH + H+ (R04543, EC 2.3.1.-). Catalysed by fatty acid synthase, bacteria type: fas.
27. (3R)-3-Hydroxypalmitoyl-[acyl-carrier protein] <=> trans-Hexadec-2-enoyl-[acp]. (3R)-3-Hydroxypalmitoyl-[acyl-carrier protein] <=> trans-Hexadec-2-enoyl-[acp] + H2O (R04544, EC 2.3.1.-). Catalysed by fatty acid synthase, bacteria type: fas.
28. trans-Hexadec-2-enoyl-[acp] <=> Hexadecanoyl-[acp]. Hexadecanoyl-[acp] + NAD+ <=> trans-Hexadec-2-enoyl-[acp] + NADH + H+ (R04969, EC 2.3.1.-). Catalysed by fatty acid synthase, bacteria type: fas.

Fatty acid biosynthesis, initiation (module M00082, partly present):
1. Acetyl-CoA <=> Malonyl-CoA. ATP + Acetyl-CoA + HCO3- <=> ADP + Orthophosphate + Malonyl-CoA (R00742, EC 6.4.1.2). Catalysed by acetyl-CoA/propionyl-CoA/long-chain acyl-CoA carboxylase, biotin carboxylase, biotin carboxyl carrier protein: accBC (CUL131002_0533c).
2. Malonyl-CoA => Malonyl-[acyl-carrier protein]. Malonyl-CoA + Acyl-carrier protein <=> CoA + Malonyl-[acyl-carrier protein] (R01626, EC 2.3.1.-). Catalysed by fatty acid synthase, bacteria type: fas.
3. From the substrate of step 1: Acetyl-CoA => Acetyl-[acyl-carrier protein]. Acetyl-CoA + Acyl-carrier protein <=> CoA + Acetyl-[acyl-carrier protein] (R01624, EC 2.3.1.-). Catalysed by fatty acid synthase, bacteria type: fas.
4. Acetyl-[acyl-carrier protein] + Malonyl-[acyl-carrier protein] => Acetoacetyl-[acp]. Reaction R04355 (fas), as in step 1 of module M00083.

Further reactions:
- Hexadecanoic acid => Palmitoyl-CoA. ATP + Hexadecanoic acid + CoA <=> AMP + Palmitoyl-CoA + Diphosphate (R01280, EC 6.2.1.3). Catalysed by long-chain-fatty-acid---CoA ligase: fad15 (CUL131002_1632c), lcfA1 (CUL131002_0301c).
- Hexadecanoyl-[acp] + Malonyl-[acyl-carrier protein] => 3-Oxostearoyl-[acp]. Hexadecanoyl-[acp] + Malonyl-[acyl-carrier protein] <=> 3-Oxostearoyl-[acp] + Acyl-carrier protein + CO2 (R07762, EC 2.3.1.-). Catalysed by fatty acid synthase, bacteria type: fas.
- 3-Oxostearoyl-[acp] <=> (3R)-3-Hydroxyoctadecanoyl-[acyl-carrier protein]. 3-Oxostearoyl-[acp] + NADPH + H+ <=> (3R)-3-Hydroxyoctadecanoyl-[acyl-carrier protein] + NADP+ (R07763, EC 2.3.1.-). Catalysed by fatty acid synthase, bacteria type: fas.
- (3R)-3-Hydroxyoctadecanoyl-[acyl-carrier protein] <=> (2E)-Octadecenoyl-[acp]. (3R)-3-Hydroxyoctadecanoyl-[acyl-carrier protein] <=> (2E)-Octadecenoyl-[acp] + H2O (R07764, EC 2.3.1.-). Catalysed by fatty acid synthase, bacteria type: fas.
- (2E)-Octadecenoyl-[acp] <=> Octadecanoyl-[acyl-carrier protein]. (2E)-Octadecenoyl-[acp] + NADH + H+ <=> Octadecanoyl-[acyl-carrier protein] + NAD+ (R07765, EC 2.3.1.-). Catalysed by fatty acid synthase, bacteria type: fas.
- Hexadecanoyl-[acp] => Palmitoyl-CoA. Hexadecanoyl-[acp] + CoA <=> Palmitoyl-CoA + Acyl-carrier protein (R10700, EC 2.3.1.-). Catalysed by fatty acid synthase, bacteria type: fas.
- Long-chain fatty acid => Long-chain acyl-CoA. ATP + Long-chain fatty acid + CoA <=> AMP + Diphosphate + Long-chain acyl-CoA (R00390, EC 6.2.1.3). Catalysed by long-chain-fatty-acid---CoA ligase: fad15, lcfA1.
- Malonyl-CoA + Acetyl-CoA => Long-chain acyl-CoA. Acetyl-CoA + n Malonyl-CoA + n NADPH + n NADH + 2n H+ <=> Long-chain acyl-CoA + n CoA + n CO2 + n NADP+ + n NAD+ + n H2O (R12328, EC 2.3.1.-). Catalysed by fatty acid synthase, bacteria type: fas.

Other genes on the map:
- acp (CUL131002_1596): Acyl carrier protein [K02078]

Modules complete in this genome:
- beta-Oxidation, acyl-CoA synthesis (M00086)
- Fatty acid biosynthesis, elongation (M00083)
